Lactobacillus casei strain B900021 (Tjmoutinho/Lactobacillus): Carbon fixation in photosynthetic organisms
Organism: Lacticaseibacillus casei
3 reactions and 8 genes.
The model file names no subsystems; reactions are grouped by the subsystem or pathway that their identifiers have in BiGG, VMH, KEGG or MetaCyc, so a group may be only a fragment of its pathway.

reaction | equation | compartment | EC | gene rule | PMID
Sedoheptulose 1,7-bisphosphate D-glyceraldehyde-3-phosphate-lyase | Sedoheptulose 1,7-bisphosphate <=> Glycerone-phosphate + D-Erythrose4-phosphate | cytosol | 4.1.2.-, 4.1.2.13 | 1582__SBML_DOTPSBML_DOT__peg_._2538 or 1582__SBML_DOTPSBML_DOT__peg_._2900 or 1582__SBML_DOTPSBML_DOT__peg_._3011 | -
Sedoheptulose 1,7-bisphosphate 1-phosphohydrolase | H2O + Sedoheptulose 1,7-bisphosphate => Phosphate + Sedoheptulose7-phosphate | cytosol | 3.1.3.11, 3.1.3.37 | 1582__SBML_DOTPSBML_DOT__peg_._2976 or 1582__SBML_DOTPSBML_DOT__peg_._2977 | -
D-fructose-6-phosphate D-erythrose-4-phosphate-lyase (adding phosphate; acetyl-phosphate-forming) | Phosphate + D-fructose-6-phosphate => H2O + Acetylphosphate + D-Erythrose4-phosphate | cytosol | 4.1.2.22 | 1582__SBML_DOTPSBML_DOT__peg_._1413 or 1582__SBML_DOTPSBML_DOT__peg_._2076 or 1582__SBML_DOTPSBML_DOT__peg_._754 | -